Aliivibrio_sp_A31_bc75_testmultiplegenomes (TheMEMOLab/SalmonMicrobialGenomeAtlas_SMGA): Glycolysis / Gluconeogenesis
Organism: an organism or community that the file does not name
17 reactions and 28 genes.
The model file names no subsystems; reactions are grouped by the subsystem or pathway that their identifiers have in BiGG, VMH, KEGG or MetaCyc, so a group may be only a fragment of its pathway.

1. ATP oxaloacetate carboxy lyase transphosphorylatingphosphoenolpyruvate forming, EC 4.1.1.49
   ATP + Oxaloacetate → ADP + CO2 + Phosphoenolpyruvate  (cytosol)
   Genes: Aliivibrio_sp._A31_bc75__testmultiplegenomes.RAST.CDS.1976

2. ATP pyruvate 2 O phosphotransferase, EC 2.7.1.40
   H+ + ADP + Phosphoenolpyruvate → ATP + Pyruvate  (cytosol)
   Genes: Aliivibrio_sp._A31_bc75__testmultiplegenomes.RAST.CDS.2202 or Aliivibrio_sp._A31_bc75__testmultiplegenomes.RAST.CDS.3559

3. pyruvate thiamin diphosphate acetaldehydetransferase decarboxylating, EC 1.2.4.1, 2.2.1.6, 4.1.1.1
   H+ + Pyruvate + Thiamine diphosphate → CO2 + Hydroxy ethyl Thiamin diphosphate  (cytosol)
   Genes: ((Aliivibrio_sp._A31_bc75__testmultiplegenomes.RAST.CDS.1897 or Aliivibrio_sp._A31_bc75__testmultiplegenomes.RAST.CDS.2198) and (Aliivibrio_sp._A31_bc75__testmultiplegenomes.RAST.CDS.2197 or Aliivibrio_sp._A31_bc75__testmultiplegenomes.RAST.CDS.1898)) or Aliivibrio_sp._A31_bc75__testmultiplegenomes.RAST.CDS.1484

4. R03270, EC 1.2.4.1
   Hydroxy ethyl Thiamin diphosphate + Lipoamide → Thiamine diphosphate + S-Acetyldihydrolipoamide  (cytosol)
   Genes: Aliivibrio_sp._A31_bc75__testmultiplegenomes.RAST.CDS.1484

5. acetyl CoA enzyme N6 dihydrolipoyllysine S acetyltransferase, EC 2.3.1.12
   CoA + S-Acetyldihydrolipoamide → Acetyl-CoA + Dihydrolipoamide  (cytosol)
   Genes: Aliivibrio_sp._A31_bc75__testmultiplegenomes.RAST.CDS.1483

6. 2 phospho D glycerate hydro lyase phosphoenolpyruvate forming, EC 4.2.1.11
   D-Glycerate 2-phosphate ⇌ H2O + Phosphoenolpyruvate  (cytosol)
   Genes: Aliivibrio_sp._A31_bc75__testmultiplegenomes.RAST.CDS.2405

7. ethanol NAD plus oxidoreductase, EC 1.1.1.1, 1.1.1.71
   NAD+ + Ethanol ⇌ H+ + NADH + Acetaldehyde  (cytosol)
   Genes: Aliivibrio_sp._A31_bc75__testmultiplegenomes.RAST.CDS.944 or Aliivibrio_sp._A31_bc75__testmultiplegenomes.RAST.CDS.757 or Aliivibrio_sp._A31_bc75__testmultiplegenomes.RAST.CDS.4192 or Aliivibrio_sp._A31_bc75__testmultiplegenomes.RAST.CDS.4189 or Aliivibrio_sp._A31_bc75__testmultiplegenomes.RAST.CDS.669

8. Acetaldehyde NAD plus oxidoreductase, EC 1.2.1.3, 1.2.1.5
   H2O + NAD+ + Acetaldehyde → 2 H+ + NADH + Acetate  (cytosol)
   Genes: Aliivibrio_sp._A31_bc75__testmultiplegenomes.RAST.CDS.760 or Aliivibrio_sp._A31_bc75__testmultiplegenomes.RAST.CDS.22

9. Acetate CoA ligase AMP forming, EC 6.2.1.1
   ATP + CoA + Acetate → H+ + Diphosphate + AMP + Acetyl-CoA  (cytosol)
   Genes: Aliivibrio_sp._A31_bc75__testmultiplegenomes.RAST.CDS.2078

10. Acetaldehyde NADP plus oxidoreductase, EC 1.2.1.3, 1.2.1.4, 1.2.1.5
   H2O + NADP+ + Acetaldehyde → 2 H+ + NADPH + Acetate  (cytosol)
   Genes: Aliivibrio_sp._A31_bc75__testmultiplegenomes.RAST.CDS.1088 or Aliivibrio_sp._A31_bc75__testmultiplegenomes.RAST.CDS.1194

11. alpha D Glucose 1 phosphate 1 6 phosphomutase, EC 5.4.2.2, 5.4.2.5
   D-Glucose 1-phosphate ⇌ D-Glucose 6-phosphate  (cytosol)
   Genes: Aliivibrio_sp._A31_bc75__testmultiplegenomes.RAST.CDS.1057

12. D glyceraldehyde 3 phosphate aldose ketose isomerase, EC 5.3.1.1
   Glyceraldehyde 3-phosphate ⇌ Dihydroxyacetone phosphate  (cytosol)
   Genes: Aliivibrio_sp._A31_bc75__testmultiplegenomes.RAST.CDS.1688

13. D glyceraldehyde 3 phosphate NAD plus oxidoreductase phosphorylating, EC 1.2.1.12, 1.2.1.59
   Phosphate + NAD+ + Glyceraldehyde 3-phosphate ⇌ H+ + NADH + 3-Phospho-D-glyceroyl phosphate  (cytosol)
   Genes: Aliivibrio_sp._A31_bc75__testmultiplegenomes.RAST.CDS.951 or Aliivibrio_sp._A31_bc75__testmultiplegenomes.RAST.CDS.2092

14. ATP 3 phospho D glycerate 1 phosphotransferase, EC 2.7.2.3
   ATP + 3-Phospho-D-glycerate ⇌ ADP + 3-Phospho-D-glyceroyl phosphate  (cytosol)
   Genes: Aliivibrio_sp._A31_bc75__testmultiplegenomes.RAST.CDS.2337

15. 2 Phospho D glycerate 2 3 phosphomutase, EC 5.4.2.1, 5.4.2.11, 5.4.2.12
   D-Glycerate 2-phosphate ⇌ 3-Phospho-D-glycerate  (cytosol)
   Genes: Aliivibrio_sp._A31_bc75__testmultiplegenomes.RAST.CDS.1693

16. D glucose 1 epimerase, EC 5.1.3.3
   D-Glucose ⇌ glc_bD  (cytosol)
   Genes: Aliivibrio_sp._A31_bc75__testmultiplegenomes.RAST.CDS.3139

17. beta D Glucose 6 phosphate ketol isomerase, EC 5.3.1.9
   Beta D glucose 6 phosphate ⇌ D-Fructose 6-phosphate  (cytosol)
   Genes: Aliivibrio_sp._A31_bc75__testmultiplegenomes.RAST.CDS.1594

Genes: Aliivibrio_sp._A31_bc75__testmultiplegenomes.RAST.CDS.1897, Aliivibrio_sp._A31_bc75__testmultiplegenomes.RAST.CDS.2198, Aliivibrio_sp._A31_bc75__testmultiplegenomes.RAST.CDS.2197, Aliivibrio_sp._A31_bc75__testmultiplegenomes.RAST.CDS.1898, Aliivibrio_sp._A31_bc75__testmultiplegenomes.RAST.CDS.1484, Aliivibrio_sp._A31_bc75__testmultiplegenomes.RAST.CDS.2202, Aliivibrio_sp._A31_bc75__testmultiplegenomes.RAST.CDS.3559, Aliivibrio_sp._A31_bc75__testmultiplegenomes.RAST.CDS.2078, Aliivibrio_sp._A31_bc75__testmultiplegenomes.RAST.CDS.1976, Aliivibrio_sp._A31_bc75__testmultiplegenomes.RAST.CDS.2405, Aliivibrio_sp._A31_bc75__testmultiplegenomes.RAST.CDS.760, Aliivibrio_sp._A31_bc75__testmultiplegenomes.RAST.CDS.22, Aliivibrio_sp._A31_bc75__testmultiplegenomes.RAST.CDS.1088, Aliivibrio_sp._A31_bc75__testmultiplegenomes.RAST.CDS.1194, Aliivibrio_sp._A31_bc75__testmultiplegenomes.RAST.CDS.944, Aliivibrio_sp._A31_bc75__testmultiplegenomes.RAST.CDS.757, Aliivibrio_sp._A31_bc75__testmultiplegenomes.RAST.CDS.4192, Aliivibrio_sp._A31_bc75__testmultiplegenomes.RAST.CDS.4189, Aliivibrio_sp._A31_bc75__testmultiplegenomes.RAST.CDS.669, Aliivibrio_sp._A31_bc75__testmultiplegenomes.RAST.CDS.1057, Aliivibrio_sp._A31_bc75__testmultiplegenomes.RAST.CDS.1688, Aliivibrio_sp._A31_bc75__testmultiplegenomes.RAST.CDS.951, Aliivibrio_sp._A31_bc75__testmultiplegenomes.RAST.CDS.2092, Aliivibrio_sp._A31_bc75__testmultiplegenomes.RAST.CDS.2337, Aliivibrio_sp._A31_bc75__testmultiplegenomes.RAST.CDS.1693, Aliivibrio_sp._A31_bc75__testmultiplegenomes.RAST.CDS.3139, Aliivibrio_sp._A31_bc75__testmultiplegenomes.RAST.CDS.1483, Aliivibrio_sp._A31_bc75__testmultiplegenomes.RAST.CDS.1594